Transport, Outer Membrane in an organism or community that the file does not name
Subsystem of GCF_964245125.1 (pascalaldo/bigg_models_data), a genome-scale metabolic model of an organism or community that the file does not name. It holds 14 reactions.
The model file names no subsystems; reactions are grouped by the subsystem or pathway that their identifiers have in BiGG, VMH, KEGG or MetaCyc, so a group may be only a fragment of its pathway.

- Carbon monoxide [extracellular space] ⇌ Carbon monoxide [periplasm]. Co transport via diffusion (extracellular to periplasm), spontaneous (no gene).
Boundary reactions, extracellular space, both ways: (2R,4S)-2-methyl-2,3,3,4-tetrahydroxytetrahydrofuran; Arsenate; Beta alanylL alanine; Beta alanyl beta alanine; Beta alanylL glycine; Beta alanylL leucine; Beta Alaninamide; L-Carnosine; Guanine.
Boundary reactions, periplasm, both ways: Flavin adenine dinucleotide oxidized; FMN C17H19N4O9P; 3 Hydroxy 4Z decenic acid; 3 Hydroxydodecanoic acid.